Cardiolipin Biosynthesis CL(i-13:0/a-15:0/i-18:0/23:0) (SMP0364745)

Organism: Homo sapiens
Category: Metabolite Pathway / Metabolic

Summary
Cardiolipin (CL) is an important component of the inner mitochondrial membrane where it constitutes about 20% of the total lipid composition. It is essential for the optimal function of numerous enzymes that are involved in mitochondrial energy metabolism (Wikipedia). Cardiolipin biosynthesis occurs mainly in the mitochondria, but there also exists an alternative synthesis route for CDP-diacylglycerol that takes place in the endoplasmic reticulum. This second route may supplement this pathway. All membrane-localized enzymes are coloured dark green in the image. First, dihydroxyacetone phosphate (or glycerone phosphate) from glycolysis is used by the cytosolic enzyme glycerol-3-phosphate dehydrogenase [NAD(+)] to synthesize sn-glycerol 3-phosphate. Second, the mitochondrial outer membrane enzyme glycerol-3-phosphate acyltransferase esterifies an acyl-group to the sn-1 position of sn-glycerol 3-phosphate to form 1-acyl-sn-glycerol 3-phosphate (lysophosphatidic acid or LPA). Third, the enzyme 1-acyl-sn-glycerol-3-phosphate acyltransferase converts LPA into phosphatidic acid (PA or 1,2-diacyl-sn-glycerol 3-phosphate) by esterifying an acyl-group to the sn-2 position of the glycerol backbone. PA is then transferred to the inner mitochondrial membrane to continue cardiolipin synthesis. Fourth, magnesium-dependent phosphatidate cytidylyltransferase catalyzes the conversion of PA into CDP-diacylglycerol. Fifth, CDP-diacylglycerol--glycerol-3-phosphate 3-phosphatidyltransferase synthesizes phosphatidylglycerophosphate (PGP). Sixth, phosphatidylglycerophosphatase and protein-tyrosine phosphatase dephosphorylates PGP to form phosphatidylglycerol (PG). Last, cardiolipin synthase catalyzes the synthesis of cardiolipin by transferring a phosphatidyl group from a second CDP-diacylglycerol to PG. It requires a divalent metal cation cofactor.

Proteins
Glycerol-3-phosphate dehydrogenase [NAD(+)], cytoplasmic (GPD1, P21695); 1-Acyl-sn-glycerol-3-phosphate acyltransferase epsilon (AGPAT5, Q9NUQ2); Phosphatidate cytidylyltransferase 2 (CDS2, O95674); CDP-diacylglycerol--glycerol-3-phosphate 3-phosphatidyltransferase, mitochondrial (PGS1, Q32NB8); Phosphatidylglycerophosphatase and protein-tyrosine phosphatase 1 (PTPMT1, Q8WUK0); Cardiolipin synthase (CRLS1, Q9UJA2); Glycerol-3-phosphate acyltransferase

Genes in the diagram
GPAM

Metabolites
Anteisopentadecanoyl-CoA; CDP-DG(i-13:0/a-15:0); Coenzyme A; Cytidine monophosphate; Cytidine triphosphate; Dihydroxyacetone phosphate; Glycerol 3-phosphate; Hydrogen Ion; Isotridecanoyl-CoA; LysoPA(i-13:0/0:0); NAD; NADH; PA(i-13:0/a-15:0); PG(16:0/16:0); PGP(i-13:0/a-15:0); Phosphate; Pyrophosphate; Water

Reactions among these elements
1. Dihydroxyacetone phosphate + NADH => Glycerol 3-phosphate + NAD; catalyst: Glycerol-3-phosphate dehydrogenase [NAD(+)], cytoplasmic (GPD1)
2. Isotridecanoyl-CoA + Glycerol 3-phosphate => Coenzyme A + LysoPA(i-13:0/0:0); catalyst: Glycerol-3-phosphate acyltransferase (GPAM)
3. LysoPA(i-13:0/0:0) + Anteisopentadecanoyl-CoA => PA(i-13:0/a-15:0) + Coenzyme A; catalyst: 1-Acyl-sn-glycerol-3-phosphate acyltransferase epsilon (AGPAT5)
4. Cytidine triphosphate + PA(i-13:0/a-15:0) => Pyrophosphate + CDP-DG(i-13:0/a-15:0); catalyst: Phosphatidate cytidylyltransferase 2 (CDS2)
5. CDP-DG(i-13:0/a-15:0) + Glycerol 3-phosphate => PGP(i-13:0/a-15:0) + Cytidine monophosphate; catalyst: CDP-diacylglycerol--glycerol-3-phosphate 3-phosphatidyltransferase, mitochondrial (PGS1)

References
PMID 16678169, PMID 21173190, PMID 22409430, PMID 16460752, PMID 24549054, PMID 7772607, PMID 14702039, PMID 17974005